# Carbon fixation pathways in prokaryotes - Mycobacterium tuberculosis F11
KEGG pathway mtf00720
Organism: Mycobacterium tuberculosis F11 (Prokaryotes > Bacteria > Actinomycetota > Mycobacterium)
Projected from a reference pathway through KEGG orthologs, so not all of it need apply to this organism.
Class: Metabolism > Energy metabolism

Carbon fixation is an important pathway for autotrophs living in various environments. Plants and cyanobacteria fix CO2 as organic compounds using solar energy mainly by the reductive pentose phosphate cycle (also called Calvin cycle, Calvin-Benson cycle, or Calvin-Benson-Bassham cycle). There are, at least, five additional carbon fixation pathways known to exist in autotrophic bacteria and archaea, which differ in reducing compounds, energy source, and oxygen sensitivity of enzymes. (i) The reductive citric acid cycle (Arnon-Buchanan cycle) is found in microaerophiles and anaerobes, such as green sulfur bacteria. In one complete turn of this cycle, four molecules of CO2 are fixed by the enzymes that are sensitive to oxygen, resulting in the production of one molecule of oxaloacetate, which is itself an intermediate of the cycle. (ii) The reductive acetyl-CoA pathway (Wood-Ljungdahl pathway) is found in strictly anaerobic bacteria and archaea (Proteobacteria, Planctomycetes, Spirochaetes, and Euryarchaeota), some of which are methane-forming. A bifunctional enzyme, carbon monoxide dehydrogenase/acetyl-CoA synthase, catalyzes the reactions from CO2 to CO and from CO2 to a methyl group, and then to generate acetyl-CoA. (iii) The 3-hydroxypropionate bicycle is found in some green non-sulphur bacteria of the family Chloroflexaceae. In one complete turn of this bicycle, three molecules of bicarbonate are converted into one molecule of pyruvate. In addition, this bicycle provides the secondary benefit of useful intermediates for biosynthesis: acetyl-CoA, glyoxylate, and succinyl-CoA. (iv) The hydroxypropionate-hydroxybutyrate cycle is found in aerobic Crenarchaeota, Acidianus, Metallosphaera, and Sulfolobales. Some of the intermediates and the carboxylation reactions are the same as in the 3-hydroxypropionate bicycle. One complete turn of this cycle generates two molecules of acetyl-CoA, one of which is reutilized in the the cycle and the other is removed for cell material biosynthesis. (v) The dicarboxylate-hydroxybutyrate cycle was named after its intermediates: succinate (a kind of dicarboxylate) and hydroxybutyrate. This cycle has been found only in Ignicoccus hospitals, a strictly anaerobic hyperthermophilic archaea. Recent genome study suggests that this cycle may exist in Desulfurococcales (to which Ignicoccus belongs) and Thermoproteales (a taxon close to the origin of archaea). The first half of the cycle, from acetyl-CoA to succinate-CoA, corresponds to the reductive citric acid cycle and the latter half of the cycle, from succinate-CoA to two molecules of acetyl-CoA, corresponds to the hydroxypropionate-hydroxybutyrate cycle.

Phosphate acetyltransferase-acetate kinase pathway, acetyl-CoA => acetate (module M00579, complete in this genome)
1) Acetyl-CoA <=> Acetyl phosphate. Acetyl-CoA + Orthophosphate <=> CoA + Acetyl phosphate (R00230, EC 2.3.1.8). Catalysed by phosphate acetyltransferase: TBFG_10413.
2) Acetyl phosphate <=> Acetate. ATP + Acetate <=> ADP + Acetyl phosphate (R00315, EC 2.7.2.1). Catalysed by acetate kinase: TBFG_10414.

Reductive citrate cycle (Arnon-Buchanan cycle) (module M00173, partly present)
1) Acetyl-CoA => Pyruvate. 2 Reduced ferredoxin + Acetyl-CoA + CO2 + 2 H+ <=> 2 Oxidized ferredoxin + Pyruvate + CoA (R01196, EC 1.2.7.11). Catalysed by 2-oxoglutarate/2-oxoacid ferredoxin oxidoreductase subunit alpha: TBFG_12480; 2-oxoglutarate/2-oxoacid ferredoxin oxidoreductase subunit beta: TBFG_12479.
2) Pyruvate => Phosphoenolpyruvate. ATP + Pyruvate + Orthophosphate <=> AMP + Phosphoenolpyruvate + Diphosphate (R00206, EC 2.7.9.1). Catalysed by pyruvate, orthophosphate dikinase: TBFG_11150.
3) Phosphoenolpyruvate => Oxaloacetate. Reaction R00345. No gene is listed for this step.
  Alternative to steps 2-3: Pyruvate => Oxaloacetate. ATP + Pyruvate + HCO3- <=> ADP + Orthophosphate + Oxaloacetate (R00344, EC 6.4.1.1). Catalysed by pyruvate carboxylase: TBFG_12982.
4) Oxaloacetate => (S)-Malate. (S)-Malate + NAD+ <=> Oxaloacetate + NADH + H+ (R00342, EC 1.1.1.37). Catalysed by malate dehydrogenase: TBFG_11265.
5) (S)-Malate <=> Fumarate. (S)-Malate <=> Fumarate + H2O (R01082, EC 4.2.1.2). Catalysed by fumarate hydratase, class II: TBFG_11119.
6) Fumarate <=> Succinate. Quinone + Succinate <=> Hydroquinone + Fumarate (R02164, EC 1.3.5.1). Catalysed by succinate dehydrogenase flavoprotein subunit: TBFG_10251, TBFG_13349; succinate dehydrogenase iron-sulfur subunit: TBFG_10250, TBFG_13350; succinate dehydrogenase cytochrome b subunit: TBFG_13347; succinate dehydrogenase membrane anchor subunit: TBFG_13348; succinate dehydrogenase flavoprotein subunit: TBFG_11584; succinate dehydrogenase iron-sulfur subunit: TBFG_11585; succinate dehydrogenase subunit C: TBFG_11586; succinate dehydrogenase subunit D: TBFG_11587.
7) Succinate => Succinyl-CoA. ATP + Succinate + CoA <=> ADP + Orthophosphate + Succinyl-CoA (R00405, EC 6.2.1.5). Catalysed by succinyl-CoA synthetase alpha subunit: TBFG_10970; succinyl-CoA synthetase beta subunit: TBFG_10969.
8) Succinyl-CoA => 2-Oxoglutarate. 2 Reduced ferredoxin + Succinyl-CoA + CO2 + 2 H+ <=> 2 Oxidized ferredoxin + 2-Oxoglutarate + CoA (R01197, EC 1.2.7.11, 1.2.7.3). Catalysed by 2-oxoglutarate/2-oxoacid ferredoxin oxidoreductase subunit alpha: TBFG_12480; 2-oxoglutarate/2-oxoacid ferredoxin oxidoreductase subunit beta: TBFG_12479.
9) 2-Oxoglutarate => Isocitrate. Isocitrate + NADP+ <=> 2-Oxoglutarate + CO2 + NADPH + H+ (R00267, EC 1.1.1.42). Catalysed by isocitrate dehydrogenase: TBFG_10066, TBFG_13371.
10) Isocitrate => cis-Aconitate. Isocitrate <=> cis-Aconitate + H2O (R01900, EC 4.2.1.3). Catalysed by aconitate hydratase: TBFG_11504.
11) cis-Aconitate => Citrate. Citrate <=> cis-Aconitate + H2O (R01325, EC 4.2.1.3). Catalysed by aconitate hydratase: TBFG_11504.
12) Citrate => (3S)-Citryl-CoA. Reaction R01322. No gene is listed for this step.
13) (3S)-Citryl-CoA => Oxaloacetate + Acetyl-CoA. Reaction R00354. No gene is listed for this step.

Further reactions
  Acetyl-CoA => Malonyl-CoA. ATP + Acetyl-CoA + HCO3- <=> ADP + Orthophosphate + Malonyl-CoA (R00742, EC 6.4.1.2). Catalysed by acetyl-CoA carboxylase biotin carboxyl carrier protein: TBFG_13247.
  (S)-Methylmalonyl-CoA => (R)-Methylmalonyl-CoA. (R)-Methylmalonyl-CoA <=> (S)-Methylmalonyl-CoA (R02765, EC 5.1.99.1). Catalysed by methylmalonyl-CoA/ethylmalonyl-CoA epimerase: TBFG_11354.
  (R)-Methylmalonyl-CoA <=> Succinyl-CoA (R00833, EC 5.4.99.2). Catalysed by methylmalonyl-CoA mutase: TBFG_11522, TBFG_11523.
  Acetoacetyl-CoA => Acetyl-CoA. 2 Acetyl-CoA <=> CoA + Acetoacetyl-CoA (R00238, EC 2.3.1.9). Catalysed by acetyl-CoA C-acetyltransferase: TBFG_10246, TBFG_10876, TBFG_10932, TBFG_11092, TBFG_11355, TBFG_11895, TBFG_13556.
  10-Formyltetrahydrofolate => 5,10-Methenyltetrahydrofolate. 5,10-Methenyltetrahydrofolate + H2O <=> 10-Formyltetrahydrofolate + H+ (R01655, EC 3.5.4.9). Catalysed by methylenetetrahydrofolate dehydrogenase (NADP+) / methenyltetrahydrofolate cyclohydrolase: TBFG_13392.
  5,10-Methenyltetrahydrofolate => 5,10-Methylenetetrahydrofolate. 5,10-Methylenetetrahydrofolate + NADP+ <=> 5,10-Methenyltetrahydrofolate + NADPH (R01220, EC 1.5.1.5). Catalysed by methylenetetrahydrofolate dehydrogenase (NADP+) / methenyltetrahydrofolate cyclohydrolase: TBFG_13392.
  Acetate => Acetyl-CoA. ATP + Acetate + CoA <=> AMP + Diphosphate + Acetyl-CoA (R00235, EC 6.2.1.1). Catalysed by acetyl-CoA synthetase: TBFG_13698.

Modules complete in this genome
  Phosphate acetyltransferase-acetate kinase pathway, acetyl-CoA => acetate (M00579)
